Metabolic pathways - Bacillus sp. R45 (part 2 of 2)
KEGG pathway bacx01100
Organism: Bacillus sp. R45 (Prokaryotes > Bacteria > Bacilli > Bacillus)
Derived from the reference map by orthology, which does not show that the pathway is active here.
Only part of this genome's gene assignments is listed here.

Further reactions:
  2-C-Methyl-D-erythritol 2,4-cyclodiphosphate <=> 1-Hydroxy-2-methyl-2-butenyl 4-diphosphate. 1-Hydroxy-2-methyl-2-butenyl 4-diphosphate + H2O + Oxidized flavodoxin <=> 2-C-Methyl-D-erythritol 2,4-cyclodiphosphate + Reduced flavodoxin (R10859, EC 1.17.7.3). Catalysed by (E)-4-hydroxy-3-methylbut-2-enyl-diphosphate synthase: ispG.
  N-Acetyl-L-glutamate <=> N-Acetyl-L-glutamate 5-phosphate. ATP + N-Acetyl-L-glutamate <=> ADP + N-Acetyl-L-glutamate 5-phosphate (R02649, EC 2.7.2.8). Catalysed by acetylglutamate kinase: argB (L3V45_05510).
  N-Acetyl-L-glutamate 5-phosphate <=> N-Acetyl-L-glutamate 5-semialdehyde. N-Acetyl-L-glutamate 5-semialdehyde + Orthophosphate + NADP+ <=> N-Acetyl-L-glutamate 5-phosphate + NADPH + H+ (R03443, EC 1.2.1.38). Catalysed by N-acetyl-gamma-glutamyl-phosphate reductase: argC (L3V45_05500).
  Anthraniloyl-CoA <=> 2-Methylquinolin-4-ol. Anthraniloyl-CoA + 2 Malonyl-CoA <=> 2-Methylquinolin-4-ol + 3 CO2 + 3 CoA (R12049, EC 2.3.1.-). Catalysed by acyl carrier protein: acpP (L3V45_07865).
  Pantetheine 4'-phosphate <=> Dephospho-CoA. ATP + Pantetheine 4'-phosphate <=> Diphosphate + Dephospho-CoA (R03035, EC 2.7.7.3). Catalysed by pantetheine-phosphate adenylyltransferase: coaD (L3V45_07430).
  2-Dehydro-3-deoxy-D-arabino-heptonate 7-phosphate <=> 3-Dehydroquinate. 2-Dehydro-3-deoxy-D-arabino-heptonate 7-phosphate <=> 3-Dehydroquinate + Orthophosphate (R03083, EC 4.2.3.4). Catalysed by 3-dehydroquinate synthase: aroB (L3V45_10975).
  Acetyl phosphate <=> Acetyl-CoA. Acetyl-CoA + Orthophosphate <=> CoA + Acetyl phosphate (R00230, EC 2.3.1.8). Catalysed by phosphate acetyltransferase: pta (L3V45_17905).
  10-Formyltetrahydrofolate <=> 5,10-Methenyltetrahydrofolate. 5,10-Methenyltetrahydrofolate + H2O <=> 10-Formyltetrahydrofolate + H+ (R01655, EC 3.5.4.9). Catalysed by methylenetetrahydrofolate dehydrogenase (NADP+) / methenyltetrahydrofolate cyclohydrolase: folD (L3V45_11885).
  5,10-Methenyltetrahydrofolate <=> 5,10-Methylenetetrahydrofolate. 5,10-Methylenetetrahydrofolate + NADP+ <=> 5,10-Methenyltetrahydrofolate + NADPH (R01220, EC 1.5.1.5). Catalysed by methylenetetrahydrofolate dehydrogenase (NADP+) / methenyltetrahydrofolate cyclohydrolase: folD.
  2-Oxo-3-hydroxy-4-phosphobutanoate <=> O-Phospho-4-hydroxy-L-threonine. O-Phospho-4-hydroxy-L-threonine + 2-Oxoglutarate <=> 2-Oxo-3-hydroxy-4-phosphobutanoate + L-Glutamate (R05085, EC 2.6.1.52). Catalysed by phosphoserine aminotransferase: serC (L3V45_05030).
  Inosine <=> Hypoxanthine. Inosine + Orthophosphate <=> Hypoxanthine + alpha-D-Ribose 1-phosphate (R01863, EC 2.4.2.1). Catalysed by purine-nucleoside phosphorylase: deoD.
  Orotate + 5-Phospho-alpha-D-ribose 1-diphosphate <=> Orotidine 5'-phosphate. Orotidine 5'-phosphate + Diphosphate <=> Orotate + 5-Phospho-alpha-D-ribose 1-diphosphate (R01870, EC 2.4.2.10). Catalysed by orotate phosphoribosyltransferase: pyrE (L3V45_07685).
  Dethiobiotin <=> Biotin. Dethiobiotin + Sulfur donor + 2 S-Adenosyl-L-methionine + 2 e- + 2 H+ <=> Biotin + 2 L-Methionine + 2 5'-Deoxyadenosine (R01078, EC 2.8.1.6). Catalysed by biotin synthase: bioB (L3V45_09050).
  L-Threonine <=> 2-Oxobutanoate. L-Threonine <=> 2-Oxobutanoate + Ammonia (R00996, EC 4.3.1.19). Catalysed by threonine dehydratase: ilvA (L3V45_10190).
  S-Adenosyl-L-homocysteine <=> S-Ribosyl-L-homocysteine. S-Adenosyl-L-homocysteine + H2O <=> S-Ribosyl-L-homocysteine + Adenine (R00194, EC 3.2.2.9). Catalysed by adenosylhomocysteine nucleosidase: mtnN.
  7,8-Dihydroneopterin 3'-triphosphate <=> 6-Pyruvoyltetrahydropterin. 7,8-Dihydroneopterin 3'-triphosphate <=> 6-Pyruvoyltetrahydropterin + Triphosphate (R04286, EC 4.2.3.12). Catalysed by 6-pyruvoyltetrahydropterin/6-carboxytetrahydropterin synthase: queD.
  L-Serine <=> O-Acetyl-L-serine. L-Serine + Acetyl-CoA <=> O-Acetyl-L-serine + CoA (R00586, EC 2.3.1.30). Catalysed by serine O-acetyltransferase: cysE (L3V45_00615).
  dTMP <=> dTDP. ATP + dTMP <=> ADP + dTDP (R02094, EC 2.7.4.9). Catalysed by dTMP kinase: tmk (L3V45_00205).
  dTDP <=> dTTP. ATP + dTDP <=> ADP + dTTP (R02093, EC 2.7.4.6). Catalysed by nucleoside-diphosphate kinase: ndk.
  Ammonia <=> L-Glutamine. ATP + L-Glutamate + Ammonia <=> ADP + Orthophosphate + L-Glutamine (R00253, EC 6.3.1.2). Catalysed by glutamine synthetase: glnA (L3V45_08635).
  L-Tyrosine <=> 3-(4-Hydroxyphenyl)pyruvate. L-Tyrosine + 2-Oxoglutarate <=> 3-(4-Hydroxyphenyl)pyruvate + L-Glutamate (R00734, EC 2.6.1.9). Catalysed by histidinol-phosphate aminotransferase: hisC.
  L-Aspartate <=> beta-Alanine. L-Aspartate <=> beta-Alanine + CO2 (R00489, EC 4.1.1.11). Catalysed by aspartate 1-decarboxylase: panD (L3V45_10825).
  3-Oxopropanoate <=> Acetyl-CoA. 3-Oxopropanoate + CoA + NAD+ <=> Acetyl-CoA + CO2 + NADH + H+ (R00705, EC 1.2.1.18, 1.2.1.27). Catalysed by malonate-semialdehyde dehydrogenase (acetylating) / methylmalonate-semialdehyde dehydrogenase: iolA (L3V45_18835).
  3-Oxopropanoate <=> Acetyl-CoA. 3-Oxopropanoate + CoA + NADP+ <=> Acetyl-CoA + CO2 + NADPH + H+ (R00706, EC 1.2.1.18). Catalysed by malonate-semialdehyde dehydrogenase (acetylating) / methylmalonate-semialdehyde dehydrogenase: iolA.
  Pantothenate <=> D-4'-Phosphopantothenate. ATP + Pantothenate <=> ADP + D-4'-Phosphopantothenate (R03018, EC 2.7.1.33). Catalysed by type I pantothenate kinase: coaA (L3V45_11500).
  Nitrate <=> Nitrite. Nitrite + Acceptor + H2O <=> Nitrate + Reduced acceptor (R00798, EC 1.7.99.-). Catalysed by nitrate reductase gamma subunit: narI (L3V45_17750).
  L-Ribulose 5-phosphate <=> D-Xylulose 5-phosphate (R05850, EC 5.1.3.4). Catalysed by L-ribulose-5-phosphate 4-epimerase: araD (L3V45_13490).
  Acetyl-CoA + Malonyl-[acyl-carrier protein] <=> Acetoacetyl-[acp]. Acetyl-CoA + Malonyl-[acyl-carrier protein] <=> Acetoacetyl-[acp] + CoA + CO2 (R10707, EC 2.3.1.180). Catalysed by 3-oxoacyl-[acyl-carrier-protein] synthase III: fabHB (L3V45_05100), L3V45_05570.
  GTP <=> (8S)-3',8-Cyclo-7,8-dihydroguanosine 5'-triphosphate. GTP + S-Adenosyl-L-methionine + Reduced acceptor <=> (8S)-3',8-Cyclo-7,8-dihydroguanosine 5'-triphosphate + 5'-Deoxyadenosine + L-Methionine + Acceptor (R09394, EC 4.1.99.22). Catalysed by GTP 3',8-cyclase: moaA (L3V45_17475).
  (8S)-3',8-Cyclo-7,8-dihydroguanosine 5'-triphosphate <=> Precursor Z. (8S)-3',8-Cyclo-7,8-dihydroguanosine 5'-triphosphate + H2O <=> Precursor Z + Diphosphate (R11372, EC 4.6.1.17). Catalysed by cyclic pyranopterin monophosphate synthase: moaC (L3V45_03105).
  Molybdopterin <=> Adenylated molybdopterin. ATP + Molybdopterin <=> Diphosphate + Adenylated molybdopterin (R09726, EC 2.7.7.75). Catalysed by molybdopterin adenylyltransferase: L3V45_13770.
  L-Serine <=> Pyruvate. L-Serine <=> Pyruvate + Ammonia (R00220, EC 4.3.1.19). Catalysed by threonine dehydratase: ilvA.
  dTDP-glucose <=> dTDP-4-oxo-6-deoxy-D-glucose. dTDP-glucose <=> dTDP-4-oxo-6-deoxy-D-glucose + H2O (R06513, EC 4.2.1.46). Catalysed by dTDP-glucose 4,6-dehydratase: rfbB (L3V45_17995).
  1D-myo-Inositol 3-phosphate <=> myo-Inositol. 1D-myo-Inositol 3-phosphate + H2O <=> myo-Inositol + Orthophosphate (R01187, EC 3.1.3.25). Catalysed by myo-inositol-1(or 4)-monophosphatase: suhB (L3V45_07265).
  L-Glutamate <=> L-Glutamyl 5-phosphate. ATP + L-Glutamate <=> ADP + L-Glutamyl 5-phosphate (R00239, EC 2.7.2.11). Catalysed by glutamate 5-kinase: proB (L3V45_06480).
  Sulfate <=> Adenylyl sulfate. ATP + Sulfate <=> Diphosphate + Adenylyl sulfate (R00529, EC 2.7.7.4). Catalysed by sulfate adenylyltransferase: sat (L3V45_07700).
  Adenylyl sulfate <=> 3'-Phosphoadenylyl sulfate. ATP + Adenylyl sulfate <=> ADP + 3'-Phosphoadenylyl sulfate (R00509, EC 2.7.1.25). Catalysed by adenylylsulfate kinase: cysC (L3V45_07705).
  Sulfite <=> Hydrogen sulfide. Hydrogen sulfide + 3 NADP+ + 3 H2O <=> Sulfite + 3 NADPH + 3 H+ (R00858, EC 1.8.1.2). Catalysed by sulfite reductase (NADPH) hemoprotein beta-component: cysI (L3V45_15815).
  (R)-2-Methylmalate <=> 2-Methylmaleate. (R)-2-Methylmalate <=> 2-Methylmaleate + H2O (R03896, EC 4.2.1.35). Catalysed by 3-isopropylmalate/(R)-2-methylmalate dehydratase small subunit: leuD (L3V45_13225).
  2-Methylmaleate <=> D-erythro-3-Methylmalate. 2-Methylmaleate + H2O <=> D-erythro-3-Methylmalate (R03898, EC 4.2.1.35). Catalysed by 3-isopropylmalate/(R)-2-methylmalate dehydratase small subunit: leuD.
  D-erythro-3-Methylmalate <=> 2-Oxobutanoate. 2-Oxobutanoate + CO2 + NADH + H+ <=> D-erythro-3-Methylmalate + NAD+ (R00994, EC 1.1.1.85). Catalysed by 3-isopropylmalate dehydrogenase: leuB (L3V45_13235).
  UDP-alpha-D-galactose <=> UDP-glucose. UDP-glucose <=> UDP-alpha-D-galactose (R00291, EC 5.1.3.2). Catalysed by UDP-glucose 4-epimerase: galE (L3V45_05940), galE (L3V45_18515).
  3-Phosphonooxypyruvate <=> O-Phospho-L-serine. O-Phospho-L-serine + 2-Oxoglutarate <=> 3-Phosphonooxypyruvate + L-Glutamate (R04173, EC 2.6.1.52). Catalysed by phosphoserine aminotransferase: serC.
  Phenylpyruvate <=> L-Phenylalanine. L-Phenylalanine + 2-Oxoglutarate <=> Phenylpyruvate + L-Glutamate (R00694, EC 2.6.1.9). Catalysed by histidinol-phosphate aminotransferase: hisC.
  alpha-Isopropylmalate <=> 2-Isopropylmaleate + H2O (R03968, EC 4.2.1.33). Catalysed by 3-isopropylmalate/(R)-2-methylmalate dehydratase small subunit: leuD.
  (2R,3S)-3-Isopropylmalate <=> 2-Isopropylmaleate + H2O (R04001, EC 4.2.1.33). Catalysed by 3-isopropylmalate/(R)-2-methylmalate dehydratase small subunit: leuD.
  (2R,3S)-3-Isopropylmalate <=> (2S)-2-Isopropyl-3-oxosuccinate. (2R,3S)-3-Isopropylmalate + NAD+ <=> (2S)-2-Isopropyl-3-oxosuccinate + NADH + H+ (R04426, EC 1.1.1.85). Catalysed by 3-isopropylmalate dehydrogenase: leuB.
  Nitrite <=> Ammonia. Ammonia + 3 NAD+ + 2 H2O <=> Nitrite + 3 NADH + 3 H+ (R00787, EC 1.7.1.4). Catalysed by nitrite reductase [NAD(P)H] large subunit: nasD (L3V45_01715).
  Nitrite <=> Ammonia. Ammonia + 3 NADP+ + 2 H2O <=> Nitrite + 3 NADPH + 3 H+ (R00789, EC 1.7.1.4). Catalysed by nitrite reductase [NAD(P)H] large subunit: nasD.
  Nitrate <=> Nitrite. Nitrate + Hydroquinone <=> Nitrite + Quinone + H2O (R09497, EC 1.7.5.1). Catalysed by nitrate reductase gamma subunit: narI.
  D-Ribose 5-phosphate + D-Glyceraldehyde 3-phosphate + L-Glutamine <=> Pyridoxal phosphate. D-Ribose 5-phosphate + D-Glyceraldehyde 3-phosphate + L-Glutamine <=> Pyridoxal phosphate + L-Glutamate + 3 H2O + Orthophosphate (R10089, EC 4.3.3.6). Catalysed by pyridoxal 5'-phosphate synthase pdxS subunit: pdxS (L3V45_00080); pyridoxal 5'-phosphate synthase pdxT subunit: pdxT (L3V45_00085).
  2-Oxoadipate <=> Glutaryl-CoA. 2-Oxoadipate + CoA + NAD+ <=> Glutaryl-CoA + CO2 + NADH + H+ (R01933, EC 1.2.1.-). Catalysed by dihydrolipoyl dehydrogenase: lpdA; 2-oxoglutarate dehydrogenase E2 component (dihydrolipoamide succinyltransferase): odhB.
  Malonyl-[acyl-carrier protein] + Hexadecanoyl-[acp] <=> 3-Oxostearoyl-[acp]. Hexadecanoyl-[acp] + Malonyl-[acyl-carrier protein] <=> 3-Oxostearoyl-[acp] + Acyl-carrier protein + CO2 (R07762, EC 2.3.1.179). Catalysed by 3-oxoacyl-[acyl-carrier-protein] synthase II: fabF.
  (2E)-Octadecenoyl-[acp] <=> Octadecanoyl-[acyl-carrier protein]. (2E)-Octadecenoyl-[acp] + NADH + H+ <=> Octadecanoyl-[acyl-carrier protein] + NAD+ (R07765, EC 1.3.1.9). Catalysed by enoyl-[acyl-carrier protein] reductase I: fabI.
  Propanoyl-CoA <=> Propanoyl phosphate. Propanoyl-CoA + Orthophosphate <=> Propanoyl phosphate + CoA (R00921, EC 2.3.1.8). Catalysed by phosphate acetyltransferase: pta.
  Fumarate <=> L-Aspartate. L-Aspartate <=> Fumarate + Ammonia (R00490, EC 4.3.1.1). Catalysed by aspartate ammonia-lyase: aspA (L3V45_11400).
  L-Glutamate <=> L-Glutamine. L-Glutamine + H2O <=> L-Glutamate + Ammonia (R00256, EC 3.5.1.2). Catalysed by glutaminase: glsA (L3V45_07330); phosphoribosylformylglycinamidine synthase subunit PurQ / glutaminase: purQ.
  L-Glutamate <=> D-Glutamate (R00260, EC 5.1.1.3). Catalysed by glutamate racemase: racE (L3V45_13300).
  2-Oxoglutarate <=> L-Glutamate. 2 L-Glutamate + NADP+ <=> L-Glutamine + 2-Oxoglutarate + NADPH + H+ (R00114, EC 1.4.1.13). Catalysed by glutamate synthase (NADPH) large chain: gltB.
  Glyoxylate <=> Glycolate. Glycolate + Acceptor <=> Glyoxylate + Reduced acceptor (R00476, EC 1.1.99.14). Catalysed by glycolate dehydrogenase FAD-linked subunit: glcD.
  Pyruvate <=> Acetyl-CoA. Pyruvate + CoA + NAD+ <=> Acetyl-CoA + CO2 + NADH + H+ (R00209, EC 1.2.1.104). Catalysed by pyruvate dehydrogenase E1 component subunit beta: pdhB (L3V45_07215); dihydrolipoyl dehydrogenase: lpdA; pyruvate dehydrogenase E2 component (dihydrolipoyllysine-residue acetyltransferase): pdhC (L3V45_07220).
  Pyruvate <=> (S)-Lactate. (S)-Lactate + NAD+ <=> Pyruvate + NADH + H+ (R00703, EC 1.1.1.27). Catalysed by L-lactate dehydrogenase: L3V45_01605.
  Pyruvate <=> L-Cysteine. L-Cysteine + H2O <=> Hydrogen sulfide + Pyruvate + Ammonia (R00782, EC 4.4.1.13). Catalysed by cysteine-S-conjugate beta-lyase: metC.
  L-Cystine <=> Thiocysteine. L-Cystine + H2O <=> Pyruvate + Ammonia + Thiocysteine (R02408, EC 4.4.1.13). Catalysed by cysteine-S-conjugate beta-lyase: metC.
  D-Alanine <=> O-D-Alanyl-poly(ribitol phosphate). ATP + D-Alanine + Poly(ribitol phosphate) <=> AMP + Diphosphate + O-D-Alanyl-poly(ribitol phosphate) (R02718, EC 6.1.1.13). Catalysed by D-alanine--poly(phosphoribitol) ligase subunit 1: dltA (L3V45_18295); D-alanine--poly(phosphoribitol) ligase subunit 2: dltC (L3V45_18305).
  Phosphoenolpyruvate <=> Pyruvate. Nucleoside triphosphate + Pyruvate <=> NDP + Phosphoenolpyruvate (R02320, EC 2.7.1.40). Catalysed by pyruvate kinase: pyk.
  2-Oxoglutarate <=> Succinyl-CoA. 2-Oxoglutarate + CoA + NAD+ <=> Succinyl-CoA + CO2 + NADH + H+ (R08549, EC 1.2.1.105). Catalysed by 2-oxoglutarate dehydrogenase E1 component: sucA; dihydrolipoyl dehydrogenase: lpdA; 2-oxoglutarate dehydrogenase E2 component (dihydrolipoamide succinyltransferase): odhB.
  D-Glutamate <=> D-Glutamine. D-Glutamine + H2O <=> D-Glutamate + Ammonia (R01579, EC 3.5.1.2). Catalysed by glutaminase: glsA; phosphoribosylformylglycinamidine synthase subunit PurQ / glutaminase: purQ.
  (S)-Methylmalonate semialdehyde <=> Propanoyl-CoA. (S)-Methylmalonate semialdehyde + CoA + NAD+ <=> Propanoyl-CoA + CO2 + NADH + H+ (R00935, EC 1.2.1.27). Catalysed by malonate-semialdehyde dehydrogenase (acetylating) / methylmalonate-semialdehyde dehydrogenase: iolA.
  Itaconate <=> Itaconyl-CoA. ATP + Itaconate + CoA <=> ADP + Orthophosphate + Itaconyl-CoA (R02404, EC 6.2.1.5). Catalysed by succinyl-CoA synthetase alpha subunit: sucD; succinyl-CoA synthetase beta subunit: sucC.
  2-Deoxy-5-keto-D-gluconic acid 6-phosphate <=> 2-Deoxy-5-keto-D-gluconic acid. 2-Deoxy-5-keto-D-gluconic acid + ATP <=> 2-Deoxy-5-keto-D-gluconic acid 6-phosphate + ADP (R05661, EC 2.7.1.92). Catalysed by 5-dehydro-2-deoxygluconokinase: iolC (L3V45_18825).
  D-Ribulose 5-phosphate <=> D-Ribulose. ATP + D-Ribulose <=> ADP + D-Ribulose 5-phosphate (R01526, EC 2.7.1.16). Catalysed by L-ribulokinase: araB (L3V45_13495).
  GTP <=> Guanosine 3'-diphosphate 5'-triphosphate. ATP + GTP <=> AMP + Guanosine 3'-diphosphate 5'-triphosphate (R00429, EC 2.7.6.5). Catalysed by GTP diphosphokinase / guanosine-3',5'-bis(diphosphate) 3'-diphosphatase: relA (L3V45_12925).
  Guanosine 3',5'-bis(diphosphate) <=> GDP. Guanosine 3',5'-bis(diphosphate) + H2O <=> GDP + Diphosphate (R00336, EC 3.1.7.2). Catalysed by GTP diphosphokinase / guanosine-3',5'-bis(diphosphate) 3'-diphosphatase: relA.
  GDP <=> GTP. GTP + Pyruvate <=> GDP + Phosphoenolpyruvate (R00430, EC 2.7.1.40). Catalysed by pyruvate kinase: pyk.
  Guanine <=> GMP. GMP + Diphosphate <=> Guanine + 5-Phospho-alpha-D-ribose 1-diphosphate (R01229, EC 2.4.2.22, 2.4.2.8). Catalysed by hypoxanthine phosphoribosyltransferase: hpt (L3V45_00415); xanthine phosphoribosyltransferase: xpt (L3V45_10670).
  Xanthine <=> Xanthosine 5'-phosphate. Xanthosine 5'-phosphate + Diphosphate <=> Xanthine + 5-Phospho-alpha-D-ribose 1-diphosphate (R02142, EC 2.4.2.22, 2.4.2.8). Catalysed by hypoxanthine phosphoribosyltransferase: hpt; xanthine phosphoribosyltransferase: xpt.
  Xanthosine <=> Xanthine. Xanthosine + Orthophosphate <=> Xanthine + alpha-D-Ribose 1-phosphate (R02297, EC 2.4.2.1). Catalysed by purine-nucleoside phosphorylase: deoD.
  Deoxyguanosine <=> Guanine. Deoxyguanosine + Orthophosphate <=> Guanine + 2-Deoxy-D-ribose 1-phosphate (R01969, EC 2.4.2.1). Catalysed by purine-nucleoside phosphorylase: deoD.
  Tetrahydrofolate <=> 10-Formyltetrahydrofolate. 10-Formyltetrahydrofolate + H2O <=> Formate + Tetrahydrofolate (R00944, EC 3.5.1.10). Catalysed by formyltetrahydrofolate deformylase: purU (L3V45_06475).
  Tetrahydrofolate <=> 10-Formyltetrahydrofolate. L-Methionyl-tRNA + 10-Formyltetrahydrofolate <=> Tetrahydrofolate + N-Formylmethionyl-tRNA (R03940, EC 2.1.2.9). Catalysed by methionyl-tRNA formyltransferase: fmt (L3V45_07770).
  Adenosine <=> Adenine. Adenosine + Orthophosphate <=> Adenine + alpha-D-Ribose 1-phosphate (R01561, EC 2.4.2.1). Catalysed by purine-nucleoside phosphorylase: deoD.
  dATP <=> dADP. dATP + Pyruvate <=> dADP + Phosphoenolpyruvate (R01138, EC 2.7.1.40). Catalysed by pyruvate kinase: pyk.
  Deoxyadenosine <=> Adenine. Deoxyadenosine + Orthophosphate <=> Adenine + 2-Deoxy-D-ribose 1-phosphate (R02557, EC 2.4.2.1). Catalysed by purine-nucleoside phosphorylase: deoD.
  dAMP <=> Deoxyadenosine. ATP + Deoxyadenosine <=> ADP + dAMP (R02089, EC 2.7.1.76). Catalysed by deoxyadenosine/deoxycytidine kinase: dck (L3V45_00105).
  Hypoxanthine <=> Deoxyinosine. Deoxyinosine + Orthophosphate <=> Hypoxanthine + 2-Deoxy-D-ribose 1-phosphate (R02748, EC 2.4.2.1). Catalysed by purine-nucleoside phosphorylase: deoD.
  IMP <=> Hypoxanthine. IMP + Diphosphate <=> Hypoxanthine + 5-Phospho-alpha-D-ribose 1-diphosphate (R01132, EC 2.4.2.8). Catalysed by hypoxanthine phosphoribosyltransferase: hpt.
  IMP <=> GMP. IMP + Ammonia + NADP+ <=> GMP + NADPH + H+ (R01134, EC 1.7.1.7). Catalysed by GMP reductase: guaC (L3V45_15115).
  D-Fructose 1-phosphate <=> D-Fructose 1,6-bisphosphate. ATP + D-Fructose 1-phosphate <=> ADP + D-Fructose 1,6-bisphosphate (R13203, EC 2.7.1.56). Catalysed by 1-phosphofructokinase: pfkB (L3V45_07065).
  alpha-D-Glucose 6-phosphate <=> alpha-D-Glucose. Protein N(pi)-phospho-L-histidine + D-Glucose <=> Protein histidine + alpha-D-Glucose 6-phosphate (R02738, EC 2.7.1.199). Catalysed by glucose PTS system EIICBA or EIICB component: ptsG (L3V45_06835).
  CMP <=> Cytidine. ATP + Cytidine <=> ADP + CMP (R00513, EC 2.7.1.48). Catalysed by uridine kinase: udk (L3V45_12775).
  CMP <=> Cytidine. UTP + Cytidine <=> UDP + CMP (R00516). Catalysed by uridine kinase: udk.
  CMP <=> Cytidine. GTP + Cytidine <=> GDP + CMP (R00517, EC 2.7.1.48). Catalysed by uridine kinase: udk.
  CMP <=> Cytidine. dATP + Cytidine <=> dADP + CMP (R01548). Catalysed by uridine kinase: udk.
  CMP <=> Cytidine. dGTP + Cytidine <=> dGDP + CMP (R02091). Catalysed by uridine kinase: udk.
  CMP <=> Cytidine. dCTP + Cytidine <=> dCDP + CMP (R02371). Catalysed by uridine kinase: udk.
  CMP <=> Cytidine. dUTP + Cytidine <=> dUDP + CMP (R02372). Catalysed by uridine kinase: udk.
  CDP <=> CMP. ATP + CMP <=> ADP + CDP (R00512, EC 2.7.4.25). Catalysed by CMP/dCMP kinase: cmk (L3V45_11070).
  dUDP <=> dUMP. ATP + dUMP <=> ADP + dUDP (R02098, EC 2.7.4.9). Catalysed by dTMP kinase: tmk.
  L-Lysine <=> (3S)-3,6-Diaminohexanoate (R00461, EC 5.4.3.2). Catalysed by lysine 2,3-aminomutase: ablA (L3V45_09945).
  Chitosan <=> D-Glucosaminide. Chitosan + H2O <=> D-Glucosaminide + Chitosan (R02833, EC 3.2.1.132). Catalysed by chitosanase: csn (L3V45_15390).
  Uroporphyrinogen I <=> Coproporphyrinogen I. Uroporphyrinogen I <=> Coproporphyrinogen I + 4 CO2 (R04972, EC 4.1.1.37). Catalysed by uroporphyrinogen decarboxylase: hemE.
  Heme <=> Heme O. Heme + H2O + trans,trans-Farnesyl diphosphate <=> Heme O + Diphosphate (R07411, EC 2.5.1.141). Catalysed by heme o synthase: cyoE (L3V45_07355).
  alpha-D-Ribose 1-phosphate <=> D-Ribose 5-phosphate (R01057, EC 5.4.2.7). Catalysed by phosphopentomutase: deoB (L3V45_11355).
  UMP <=> Uracil. UMP + Diphosphate <=> Uracil + 5-Phospho-alpha-D-ribose 1-diphosphate (R00966, EC 2.4.2.9). Catalysed by uracil phosphoribosyltransferase: upp (L3V45_17570); pyrimidine operon attenuation protein / uracil phosphoribosyltransferase: pyrR (L3V45_07640).
  UMP <=> Uridine. UTP + Uridine <=> UDP + UMP (R00967). Catalysed by uridine kinase: udk.
  UMP <=> Uridine. GTP + Uridine <=> GDP + UMP (R00968, EC 2.7.1.48). Catalysed by uridine kinase: udk.
  UMP <=> Uridine. ITP + Uridine <=> IDP + UMP (R00970). Catalysed by uridine kinase: udk.
  UMP <=> Uridine. dGTP + Uridine <=> dGDP + UMP (R01880). Catalysed by uridine kinase: udk.
  UMP <=> Uridine. dTTP + Uridine <=> dTDP + UMP (R02097). Catalysed by uridine kinase: udk.
  UMP <=> Uridine. dCTP + Uridine <=> dCDP + UMP (R02327). Catalysed by uridine kinase: udk.
  UMP <=> Uridine. dUTP + Uridine <=> dUDP + UMP (R02332). Catalysed by uridine kinase: udk.
  Inositol 1-phosphate <=> myo-Inositol. Inositol 1-phosphate + H2O <=> myo-Inositol + Orthophosphate (R01185, EC 3.1.3.25). Catalysed by myo-inositol-1(or 4)-monophosphatase: suhB.
  myo-Inositol <=> 2,4,6/3,5-Pentahydroxycyclohexanone. myo-Inositol + NAD+ <=> 2,4,6/3,5-Pentahydroxycyclohexanone + NADH + H+ (R01183, EC 1.1.1.18). Catalysed by myo-inositol 2-dehydrogenase / D-chiro-inositol 1-dehydrogenase: L3V45_18805.
  Links Menaquinol and Menaquinone. 2 Menaquinol + Oxygen + n H+ <=> 2 Menaquinone + 2 H2O + n H+ (R09492, EC 7.1.1.5). Catalysed by cytochrome aa3-600 menaquinol oxidase subunit III: qoxC (L3V45_18150).
  L-Homocysteine <=> L-Methionine. S-Methyl-L-methionine + L-Homocysteine <=> 2 L-Methionine (R11063, EC 2.1.1.10). Catalysed by homocysteine S-methyltransferase: mmuM (L3V45_01355).
  alpha,alpha'-Trehalose 6-phosphate <=> D-Glucose. H2O + alpha,alpha'-Trehalose 6-phosphate <=> D-Glucose + D-Glucose 6-phosphate (R00837, EC 3.2.1.122). Catalysed by maltose-6'-phosphate glucosidase: glvA (L3V45_04055).
  L-Arabinose <=> L-Ribulose (R01761, EC 5.3.1.4). Catalysed by L-arabinose isomerase: araA (L3V45_13500).
  Nicotinate D-ribonucleoside <=> Nicotinate. Nicotinate D-ribonucleoside + Orthophosphate <=> Nicotinate + alpha-D-Ribose 1-phosphate + H+ (R02295, EC 2.4.2.1). Catalysed by purine-nucleoside phosphorylase: deoD.
  dGDP <=> dGTP. dGTP + Pyruvate <=> dGDP + Phosphoenolpyruvate (R01858, EC 2.7.1.40). Catalysed by pyruvate kinase: pyk.
  dCDP <=> dCMP. ATP + dCMP <=> ADP + dCDP (R01665, EC 2.7.4.25). Catalysed by CMP/dCMP kinase: cmk.
  N(omega)-Hydroxyarginine <=> Nitric oxide. 2 N(omega)-Hydroxyarginine + Reduced flavodoxin + 2 Oxygen <=> 2 L-Citrulline + 2 Nitric oxide + Oxidized flavodoxin + 2 H2O (R11713, EC 1.14.14.47). Catalysed by nitric-oxide synthase, bacterial: nosA (L3V45_03800).
  L-Arginine <=> N(omega)-Hydroxyarginine. 2 L-Arginine + 2 Reduced flavodoxin + 2 Oxygen <=> 2 N(omega)-Hydroxyarginine + 2 Oxidized flavodoxin + 2 H2O (R11712, EC 1.14.14.47). Catalysed by nitric-oxide synthase, bacterial: nosA.
  L-Citrulline <=> L-Arginine. 2 L-Arginine + 3 Reduced flavodoxin + 4 Oxygen <=> 2 L-Citrulline + 2 Nitric oxide + 3 Oxidized flavodoxin + 4 H2O (R11711, EC 1.14.14.47). Catalysed by nitric-oxide synthase, bacterial: nosA.
  Urea <=> HCO3-. Urea + 2 H2O <=> HCO3- + 2 Ammonia (R13420, EC 3.5.1.5). Catalysed by urease subunit alpha: ureC (L3V45_17445); urease subunit gamma: ureA (L3V45_17455).
  L-Ribulose 5-phosphate <=> L-Ribulose. ATP + L-Ribulose <=> ADP + L-Ribulose 5-phosphate (R02439, EC 2.7.1.16). Catalysed by L-ribulokinase: araB.
  D-Tagatose 6-phosphate <=> D-Tagatose 1,6-bisphosphate. D-Tagatose 6-phosphate + ATP <=> D-Tagatose 1,6-bisphosphate + ADP (R03236, EC 2.7.1.11). Catalysed by 6-phosphofructokinase 1: pfkA.
  D-Tagatose 6-phosphate <=> D-Tagatose 1,6-bisphosphate. CTP + D-Tagatose 6-phosphate <=> CDP + D-Tagatose 1,6-bisphosphate (R03237, EC 2.7.1.11). Catalysed by 6-phosphofructokinase 1: pfkA.
  D-Tagatose 6-phosphate <=> D-Tagatose 1,6-bisphosphate. UTP + D-Tagatose 6-phosphate <=> UDP + D-Tagatose 1,6-bisphosphate (R03238, EC 2.7.1.11). Catalysed by 6-phosphofructokinase 1: pfkA.
  D-Tagatose 6-phosphate <=> D-Tagatose 1,6-bisphosphate. ITP + D-Tagatose 6-phosphate <=> IDP + D-Tagatose 1,6-bisphosphate (R03239, EC 2.7.1.11). Catalysed by 6-phosphofructokinase 1: pfkA.
  myo-Inositol 4-phosphate <=> myo-Inositol. myo-Inositol 4-phosphate + H2O <=> myo-Inositol + Orthophosphate (R01186, EC 3.1.3.25). Catalysed by myo-inositol-1(or 4)-monophosphatase: suhB.
  D-Galactose <=> D-Tagatose (R13545, EC 5.3.1.4). Catalysed by L-arabinose isomerase: araA.
  Raffinose <=> Sucrose. Raffinose + H2O <=> D-Galactose + Sucrose (R01103, EC 3.2.1.22). Catalysed by alpha-galactosidase: melA (L3V45_14145).
  Melibiose <=> D-Glucose. Melibiose + H2O <=> D-Galactose + D-Glucose (R01101, EC 3.2.1.22). Catalysed by alpha-galactosidase: melA.
  D-Gal alpha 1->6D-Gal alpha 1->6D-Glucose <=> D-Galactose. D-Gal alpha 1->6D-Gal alpha 1->6D-Glucose + H2O <=> D-Galactose + Melibiose (R05549, EC 3.2.1.22). Catalysed by alpha-galactosidase: melA.
  Raffinose <=> Stachyose. Stachyose + H2O <=> Raffinose + D-Galactose (R03634, EC 3.2.1.22). Catalysed by alpha-galactosidase: melA.
  sn-Glycerol 3-phosphate <=> Glycerol. ATP + Glycerol <=> ADP + sn-Glycerol 3-phosphate (R00847, EC 2.7.1.30). Catalysed by glycerol kinase: glpK (L3V45_04660).
  sn-Glycerol 3-phosphate <=> Glycerone phosphate. sn-Glycerol 3-phosphate + FAD <=> Glycerone phosphate + FADH2 (R00848, EC 1.1.5.3). Catalysed by glycerol-3-phosphate dehydrogenase: glpD (L3V45_04665).
  Lactosylceramide <=> Globotriaosylceramide. H2O + Globotriaosylceramide <=> D-Galactose + Lactosylceramide (R05961, EC 3.2.1.22). Catalysed by alpha-galactosidase: melA.
  CDP-diacylglycerol <=> Phosphatidylglycerophosphate. CDP-diacylglycerol + sn-Glycerol 3-phosphate <=> CMP + Phosphatidylglycerophosphate (R01801, EC 2.7.8.5). Catalysed by CDP-diacylglycerol---glycerol-3-phosphate 3-phosphatidyltransferase: pgsA (L3V45_08370).
  Cardiolipin <=> Phosphatidylglycerol. 2 Phosphatidylglycerol <=> Cardiolipin + Glycerol (R07390, EC 2.7.8.-). Catalysed by cardiolipin synthase A/B: cls (L3V45_17420), cls (L3V45_17740).
  Glutathione <=> Cys-Gly. Glutathione + H2O <=> Cys-Gly + L-Glutamate (R00494, EC 3.4.19.13). Catalysed by gamma-glutamyltranspeptidase / glutathione hydrolase: ggt (L3V45_09460).
  Glutathione <=> (5-L-Glutamyl)-L-amino acid. Glutathione + L-Amino acid <=> Cys-Gly + (5-L-Glutamyl)-L-amino acid (R01262, EC 2.3.2.2). Catalysed by gamma-glutamyltranspeptidase / glutathione hydrolase: ggt.
  R-S-Glutathione <=> R-S-Cysteinylglycine. R-S-Glutathione + H2O <=> R-S-Cysteinylglycine + L-Glutamate (R03916, EC 2.3.2.2). Catalysed by gamma-glutamyltranspeptidase / glutathione hydrolase: ggt.
  L-Asparagine <=> L-Aspartate. ATP + L-Aspartate + L-Glutamine + H2O <=> AMP + Diphosphate + L-Asparagine + L-Glutamate (R00578, EC 6.3.5.4). Catalysed by asparagine synthase (glutamine-hydrolysing): asnB (L3V45_05370), asnB (L3V45_14290).
  ITP <=> IDP. ATP + IDP <=> ADP + ITP (R00722, EC 2.7.4.6). Catalysed by nucleoside-diphosphate kinase: ndk.
  Maltose 6'-phosphate <=> D-Glucose 6-phosphate. H2O + Maltose 6'-phosphate <=> D-Glucose + D-Glucose 6-phosphate (R00838, EC 3.2.1.122). Catalysed by maltose-6'-phosphate glucosidase: glvA.
  Acyl-[acyl-carrier protein] <=> trans-2,3-Dehydroacyl-[acyl-carrier protein]. Acyl-[acyl-carrier protein] + NADP+ <=> trans-2,3-Dehydroacyl-[acyl-carrier protein] + NADPH + H+ (R01404, EC 1.3.1.10). Catalysed by enoyl-[acyl-carrier protein] reductase I: fabI.
  Deoxycytidine <=> dCMP. ATP + Deoxycytidine <=> ADP + dCMP (R01666, EC 2.7.1.74). Catalysed by deoxyadenosine/deoxycytidine kinase: dck.
  Butanoylphosphate <=> Butanoic acid. ATP + Butanoic acid <=> ADP + Butanoylphosphate (R01688, EC 2.7.2.7). Catalysed by butyrate kinase: buk (L3V45_11735).
  Nicotinamide-beta-riboside <=> Nicotinamide. Nicotinamide-beta-riboside + Orthophosphate <=> Nicotinamide + alpha-D-Ribose 1-phosphate (R02294, EC 2.4.2.1). Catalysed by purine-nucleoside phosphorylase: deoD.
  Deoxyuridine <=> Uracil. Deoxyuridine + Orthophosphate <=> Uracil + 2-Deoxy-D-ribose 1-phosphate (R02484, EC 2.4.2.1). Catalysed by purine-nucleoside phosphorylase: deoD.
  Mannitol <=> D-Mannitol 1-phosphate. Protein N(pi)-phospho-L-histidine + Mannitol <=> Protein histidine + D-Mannitol 1-phosphate (R02704, EC 2.7.1.197). Catalysed by mannitol PTS system EIIA component: L3V45_02065.
  2-Deoxy-D-ribose 1-phosphate <=> 2-Deoxy-D-ribose 5-phosphate (R02749, EC 5.4.2.7). Catalysed by phosphopentomutase: deoB.
  Pantetheine <=> Pantetheine 4'-phosphate. ATP + Pantetheine <=> ADP + Pantetheine 4'-phosphate (R02971, EC 2.7.1.33). Catalysed by type I pantothenate kinase: coaA.
  3-Mercaptolactate <=> Mercaptopyruvate. 3-Mercaptolactate + NAD+ <=> Mercaptopyruvate + NADH + H+ (R03104, EC 1.1.1.27). Catalysed by L-lactate dehydrogenase: L3V45_01605.
  L-Selenocysteine <=> L-Alanine + Hydrogen selenide. L-Selenocysteine + Reduced acceptor <=> Hydrogen selenide + L-Alanine + Acceptor (R03599, EC 4.4.1.16). Catalysed by cysteine desulfurase / selenocysteine lyase: sufS (L3V45_15405).
  Glutaminyl-tRNA <=> L-Glutamyl-tRNA(Gln). Glutaminyl-tRNA + L-Glutamate + Orthophosphate + ADP <=> L-Glutamyl-tRNA(Gln) + L-Glutamine + ATP + H2O (R03905, EC 6.3.5.7). Catalysed by aspartyl-tRNA(Asn)/glutamyl-tRNA(Gln) amidotransferase subunit B: gatB (L3V45_03430); aspartyl-tRNA(Asn)/glutamyl-tRNA(Gln) amidotransferase subunit C: gatC (L3V45_03420).
  L-Glutamyl-tRNA(Gln) <=> L-Glutamate. ATP + L-Glutamate + tRNA(Gln) <=> AMP + Diphosphate + L-Glutamyl-tRNA(Gln) (R03651, EC 6.1.1.24). Catalysed by nondiscriminating glutamyl-tRNA synthetase: gltX.
  alpha-D-Galactosyl-(1->4)-beta-D-galactosyl-(1->4)-beta-D-glucosyl-(1<->1)-ceramide <=> Lactosylceramide. alpha-D-Galactosyl-(1->4)-beta-D-galactosyl-(1->4)-beta-D-glucosyl-(1<->1)-ceramide + H2O <=> D-Galactose + Lactosylceramide (R03618, EC 3.2.1.22). Catalysed by alpha-galactosidase: melA.
  L-Selenocystathionine <=> Selenohomocysteine. L-Selenocystathionine + H2O <=> Selenohomocysteine + Ammonia + Pyruvate (R04941, EC 4.4.1.13). Catalysed by cysteine-S-conjugate beta-lyase: metC.
  Selenohomocysteine <=> L-Selenomethionine. Selenohomocysteine + 5-Methyltetrahydropteroyltri-L-glutamate <=> L-Selenomethionine + Tetrahydropteroyltri-L-glutamate (R09365, EC 2.1.1.14). Catalysed by 5-methyltetrahydropteroyltriglutamate--homocysteine methyltransferase: metE.
  1D-chiro-Inositol <=> 1-Keto-D-chiro-inositol. 1D-chiro-Inositol + NAD+ <=> 1-Keto-D-chiro-inositol + NADH + H+ (R09951, EC 1.1.1.369). Catalysed by myo-inositol 2-dehydrogenase / D-chiro-inositol 1-dehydrogenase: L3V45_18805.
  Acyl-[acyl-carrier protein] + Malonyl-[acyl-carrier protein] <=> 3-Oxoacyl-[acyl-carrier protein] + CO2 + Acyl-carrier protein (R02768, EC 2.3.1.179). Catalysed by 3-oxoacyl-[acyl-carrier-protein] synthase II: fabF.

Other genes on the map:
  atpE (L3V45_17555): F-type H+-transporting ATPase subunit c [K02110]
  atpA (L3V45_17540): F-type H+/Na+-transporting ATPase subunit alpha [K02111; EC 7.1.2.2, 7.2.2.1]
  atpD (L3V45_17530): F-type H+/Na+-transporting ATPase subunit beta [K02112; EC 7.1.2.2, 7.2.2.1]
  ctaD (L3V45_07365): cytochrome c oxidase subunit I [K02274; EC 7.1.1.9]
  coxB (L3V45_07360): cytochrome c oxidase subunit II [K02275; EC 7.1.1.9]
  ctaE (L3V45_07370): cytochrome c oxidase subunit III [K02276; EC 7.1.1.9]
  ctaF (L3V45_07375): cytochrome c oxidase subunit IV [K02277; EC 7.1.1.9]
  L3V45_10900: cytochrome b6 [K03887; EC 7.1.1.8]
  pbpB (L3V45_07500): penicillin-binding protein 2B [K08724]
  pbpA (L3V45_12215): penicillin-binding protein A [K21465]

Modules complete in this genome:
  De novo purine biosynthesis, PRPP + glutamine => IMP (M00048)
  Adenine ribonucleotide biosynthesis, IMP => ADP,ATP (M00049)
  Pyrimidine ribonucleotide biosynthesis, UMP => UDP/UTP,CDP/CTP (M00052)
  Formaldehyde assimilation, ribulose monophosphate pathway (M00345)
  Citrate cycle, first carbon oxidation, oxaloacetate => 2-oxoglutarate (M00010)
  Citrate cycle, second carbon oxidation, 2-oxoglutarate => oxaloacetate (M00011)
  Cytochrome bc1 complex respiratory unit (M00151)
  Cytochrome c oxidase, prokaryotes (M00155)
  Cytochrome aa3-600 menaquinol oxidase (M00416)
  Isoleucine biosynthesis, threonine => 2-oxobutanoate => isoleucine (M00570)
  F-type ATPase, prokaryotes and chloroplasts (M00157)
  Phosphate acetyltransferase-acetate kinase pathway, acetyl-CoA => acetate (M00579)
  UDP-GlcNAc biosynthesis, prokaryotes, Fru-6P => UDP-GlcNAc (M00909)
  Pyridoxal phosphate biosynthesis, R5P + glyceraldehyde-3P + glutamine => pyridoxal-P (M00916)
  UDP-MurNAc biosynthesis, Fru-6P => UDP-MurNAc (M00995)
  PreQ1 biosynthesis, GTP => 7-Aminomethyl-7-deazaguanine (M00988)
